One subsystem of 1206734.4 (emmamglass/ProbioticsAndWomensHealth), a genome-scale metabolic model of Nocardia paucivorans NBRC 100373: 3 reactions and 1 gene.
The model file names no subsystems; reactions are grouped by the subsystem or pathway that their identifiers have in BiGG, VMH, KEGG or MetaCyc, so a group may be only a fragment of its pathway.
Gene identifiers with a prefix, such as alv:Alvin_2646, appear to be sequence matches in KEGG and can belong to other species.

reaction | equation | compartment | EC | gene rule | PMID
RXN-7658 | NADPH + H+ + Geranylgeranyl diphosphate <=> Dihydrogeranylgeranyl diphosphate + NADP | cytosol | 1.3.1.- | alv:Alvin_2646 | -
RXN-7659 | NADPH + H+ + Dihydrogeranylgeranyl diphosphate <=> NADP + Tetrahydrogeranylgeranyl diphosphate | cytosol | 1.3.1.- | alv:Alvin_2646 | -
RXN-7660 | Tetrahydrogeranylgeranyl diphosphate + NADPH + H+ <=> Phytyl diphosphate + NADP | cytosol | 1.3.1.- | alv:Alvin_2646 | -

Subsystem: phytyl diphosphate biosynthesis